One subsystem of 2026097.4 (emmamglass/bacterialvaginosis_interactions), a genome-scale metabolic model of Bifidobacteriaceae bacterium VN002: 11 reactions and 12 genes.
The model file names no subsystems; reactions are grouped by the subsystem or pathway that their identifiers have in BiGG, VMH, KEGG or MetaCyc, so a group may be only a fragment of its pathway.
Identifiers like gvh:HMPREF9231_1047 are KEGG genes, often of other species, which seem to stand in for this genome's matching genes.

1. ATP:L-homoserine O-phosphotransferase, EC 2.7.1.39
   L-Homoserine + ATP → O-Phospho-L-homoserine + ADP + H+  (cytosol)
   Genes: gvh:HMPREF9231_1047 or gvg:HMPREF0421_20316

2. O-Phospho-L-homoserine phospho-lyase (adding water), EC 4.2.3.1, 4.2.99.2
   H2O + O-Phospho-L-homoserine → L-Threonine + Phosphate  (cytosol)
   Genes: gvh:HMPREF9231_0704

3. Aspartate Kinase, EC 2.7.2.4
   L-Aspartate + ATP ⇌ 4-Phospho-L-aspartate + ADP  (cytosol)
   Genes: blo:BL0493 or gvg:HMPREF0421_20042

4. Aspartate-Semialdehyde Dehydrogenase, EC 1.2.1.11
   NADPH + H+ + 4-Phospho-L-aspartate ⇌ NADP + L-Aspartate4-semialdehyde + Phosphate  (cytosol)
   Genes: gvg:HMPREF0421_20040 or kci:CKCE_0405

5. Homoserine Dehydrogenase, EC 1.1.1.3
   NAD + L-Homoserine ⇌ NADH + H+ + L-Aspartate4-semialdehyde  (cytosol)
   Genes: gvg:HMPREF0421_20315

6. Homoserine Dehydrogenase, EC 1.1.1.3
   NADP + L-Homoserine ⇌ NADPH + H+ + L-Aspartate4-semialdehyde  (cytosol)
   Genes: gvg:HMPREF0421_20315

7. Creatine amidinohydrolase, EC 3.5.3.3
   Creatine + H2O → Urea + Sarcosine  (cytosol)
   Genes: bph:Bphy_6284

8. L-O-Phosphoserine phosphohydrolase, EC 3.1.3.3
   phosphoserine + H2O → Phosphate + L-Serine  (cytosol)
   Genes: gvg:HMPREF0421_20795

9. L-Serine Ammonia-Lyase, EC 4.2.1.13, 4.3.1.17, 4.3.1.19
   L-Serine → NH3 + Pyruvate  (cytosol)
   Genes: gvg:HMPREF0421_20456

10. L-Serine Hydro-Lyase [Adding 1-C-(Indol-3-Yl)Glycerol 3-Phosphate; L-Tryptophan And Glyceraldehyde-3-Phosphate-Forming], EC 4.2.1.20
   Indoleglycerol phosphate + L-Serine ⇌ L-Tryptophan + H2O + Glyceraldehyde3-phosphate  (cytosol)

11. R09800, EC 3.5.4.44
   Ectoine + H2O ⇌ (2S)-2-acetamido-4-aminobutanoate  (cytosol)
   Genes: rsq:Rsph17025_3177

Genes: gvh:HMPREF9231_1047, gvg:HMPREF0421_20316, blo:BL0493, gvg:HMPREF0421_20042, gvg:HMPREF0421_20040, kci:CKCE_0405, gvg:HMPREF0421_20456, gvh:HMPREF9231_0704, bph:Bphy_6284, gvg:HMPREF0421_20795, rsq:Rsph17025_3177, gvg:HMPREF0421_20315

Subsystem: Glycine, serine and threonine metabolism